Pyrimidine metabolism in Acinetobacter baumannii strain 1413216.3
Subsystem of iCN718 strain model 1413216.3, a genome-scale metabolic model of Acinetobacter baumannii strain 1413216.3. It holds 26 reactions and 13 genes.

reaction | equation | compartment | EC | gene rule | PMID
DTMP kinase | ATP C10H12N5O13P3 + DTMP C10H13N2O8P <-> ADP C10H12N5O10P2 + DTDP C10H13N2O11P2 | cytosol | 2.7.4.12, 2.7.4.13, 2.7.4.9 | ABAYE0933 | -
Nucleoside-diphosphate kinase (ATP:dTDP) | ATP C10H12N5O13P3 + DTDP C10H13N2O11P2 <-> ADP C10H12N5O10P2 + DTTP C10H13N2O14P3 | cytosol | 2.7.4.6 | ABAYE3267 | -
Cytidylate kinase (CMP) | ATP C10H12N5O13P3 + CMP C9H12N3O8P <-> ADP C10H12N5O10P2 + CDP C9H12N3O11P2 | cytosol | 2.7.4.14, 2.7.4.25 | ABAYE2062 | -
Nucleoside-diphosphate kinase (ATP:CDP) | ATP C10H12N5O13P3 + CDP C9H12N3O11P2 <-> ADP C10H12N5O10P2 + CTP C9H12N3O14P3 | cytosol | 2.7.4.6 | ABAYE3267 | -
DCTP deaminase | CTP C9H12N3O14P3 + H2O + H+ -> Ammonium + UTP C9H11N2O15P3 | cytosol | 3.5.4.13 | ABAYE3025 | -
CTP synthase (glutamine) | ATP C10H12N5O13P3 + L-Glutamine + H2O + UTP C9H11N2O15P3 -> ADP C10H12N5O10P2 + CTP C9H12N3O14P3 + L-Glutamate + 2 H+ + Phosphate | cytosol | 6.3.4.2 | pyrG [ABAYE1667] | -
Nucleoside triphosphate pyrophosphorylase (utp) | H2O + UTP C9H11N2O15P3 -> H+ + Diphosphate + UMP C9H11N2O9P | cytosol | 3.6.1.8, 3.6.1.9 | ABAYE3179 | -
Uracil phosphoribosyltransferase | 5-Phospho-alpha-D-ribose 1-diphosphate + Uracil <-> Diphosphate + UMP C9H11N2O9P | cytosol | 2.4.2.9 | ABAYE3047 | -
5'-nucleotidase (UMP) | H2O + UMP C9H11N2O9P -> Phosphate + Uridine | cytosol | 3.1.3.5 | ABAYE1047 or ABAYE1886 | -
Ribonucleoside-diphosphate reductase (CDP) | CDP C9H12N3O11P2 + Reduced thioredoxin -> DCDP C9H12N3O10P2 + H2O + Oxidized thioredoxin | cytosol | 1.17.4.1 | ABAYE3065 and ABAYE3067 | -
Nucleoside-diphosphate kinase (ATP:dCDP) | ATP C10H12N5O13P3 + DCDP C9H12N3O10P2 <-> ADP C10H12N5O10P2 + DCTP C9H12N3O13P3 | cytosol | 2.7.4.6 | ABAYE3267 | -
DCTP deaminase | DCTP C9H12N3O13P3 + H2O + H+ -> DUTP C9H11N2O14P3 + Ammonium | cytosol | 3.5.4.13 | ABAYE3025 | -
Nucleoside-diphosphate kinase (ATP:dUDP) | ATP C10H12N5O13P3 + DUDP C9H11N2O11P2 <-> ADP C10H12N5O10P2 + DUTP C9H11N2O14P3 | cytosol | 2.7.4.6 | ABAYE3267 | -
DUTP diphosphatase | DUTP C9H11N2O14P3 + H2O -> DUMP C9H11N2O8P + H+ + Diphosphate | cytosol | 3.6.1.-, 3.6.1.23, 3.6.1.9 | ABAYE3179 or ABAYE2929 | -
Uridylate kinase (dUMP) | ATP C10H12N5O13P3 + DUMP C9H11N2O8P <-> ADP C10H12N5O10P2 + DUDP C9H11N2O11P2 | cytosol | 2.7.4.13, 2.7.4.4, 2.7.4.9 | ABAYE0933 | -
Cytidylate kinase (dCMP) | ATP C10H12N5O13P3 + DCMP C9H12N3O7P <-> ADP C10H12N5O10P2 + DCDP C9H12N3O10P2 | cytosol | 2.7.4.13, 2.7.4.14, 2.7.4.25 | ABAYE2062 | -
Deoxyuridine phosphorylase | Deoxyuridine + Phosphate -> 2-Deoxy-D-ribose 1-phosphate + Uracil | cytosol | 2.4.2.1, 2.4.2.2, 2.4.2.3 | - | -
Pseudouridylate synthase | 2 H+ + Alpha-D-Ribose 5-phosphate + Uracil <-> H2O + Pseudouridine 5 phosphate C9H11N2O9P | cytosol | - | ABAYE1445 | -
Cytosine deaminase | Cytosine + H2O + H+ <-> Ammonium + Uracil | cytosol | 3.5.4.1 | - | -
Ribonucleoside-diphosphate reductase (UDP) | Reduced thioredoxin + UDP C9H11N2O12P2 -> DUDP C9H11N2O11P2 + H2O + Oxidized thioredoxin | cytosol | 1.17.4.1 | ABAYE3065 and ABAYE3067 | -
5'-nucleotidase (CMP) | CMP C9H12N3O8P + H2O -> Cytidine + Phosphate | cytosol | 3.1.3.5, 3.1.3.91 | ABAYE1047 or ABAYE1886 | -
Cytidine deaminase | Cytidine + H2O + H+ -> Ammonium + Uridine | cytosol | 3.5.4.5 | - | -
5'-nucleotidase (dCMP) | DCMP C9H12N3O7P + H2O -> Deoxycytidine + Phosphate | cytosol | 3.1.3.5, 3.1.3.89 | ABAYE1047 or ABAYE1886 | -
5'-nucleotidase (dTMP) | DTMP C10H13N2O8P + H2O -> Phosphate + Thymidine C10H14N2O5 | cytosol | 3.1.3.35, 3.1.3.5, 3.1.3.89 | ABAYE1047 or ABAYE1886 | -
Thymidine phosphorylase | Phosphate + Thymidine C10H14N2O5 -> 2-Deoxy-D-ribose 1-phosphate + Thymine C5H6N2O2 | cytosol | 2.4.2.2, 2.4.2.4 | - | -
5-Methylcytosine aminohydrolase | 5-Methylcytosine + H2O + H+ -> Ammonium + Thymine C5H6N2O2 | cytosol | 3.5.4.1 | - | -

Genes: pyrG, ABAYE3267, ABAYE3065, ABAYE3067, ABAYE0933, ABAYE2062, ABAYE3047, ABAYE1445, ABAYE1047, ABAYE1886, ABAYE3025, ABAYE3179, ABAYE2929